# Metabolic pathways - Vibrio sp. NTOU-M3 (part 5 of 8)
KEGG pathway vio01100
Organism: Vibrio sp. NTOU-M3 (Prokaryotes > Bacteria > other Gammaproteobacteria > Vibrio)
Projected from a reference pathway through KEGG orthologs, so not all of it need apply to this organism.
Only part of this genome's gene assignments is listed here.

Photorespiration (module M00532, partly present)
(2) 2-Phosphoglycolate <=> Glycolate. 2-Phosphoglycolate + H2O <=> Glycolate + Orthophosphate (R01334, EC 3.1.3.18). Catalysed by phosphoglycolate phosphatase: AB2S62_01115.
(3) Glycolate + Oxygen <=> Glyoxylate + Hydrogen peroxide. Reaction R00475.
(4) Hydrogen peroxide => Oxygen. 2 Hydrogen peroxide <=> Oxygen + 2 H2O (R00009, EC 1.11.1.6). Catalysed by catalase: AB2S62_15440, AB2S62_19405.
(5) From the product of step 3: Glyoxylate + L-Glutamate <=> 2-Oxoglutarate + Glycine. Glycine + 2-Oxoglutarate <=> Glyoxylate + L-Glutamate (R00372, EC 2.6.1.44). Catalysed by alanine-glyoxylate transaminase / serine-glyoxylate transaminase / serine-pyruvate transaminase: AB2S62_01710.
- Alternative to step 5: Glyoxylate <=> Glycine. L-Alanine + Glyoxylate <=> Pyruvate + Glycine (R00369, EC 2.6.1.44). Catalysed by alanine-glyoxylate transaminase / serine-glyoxylate transaminase / serine-pyruvate transaminase: AB2S62_01710.
(6) Glycine <=> L-Serine. Reaction R00945 (glyA, AB2S62_19570), as in step 1 of module M00140.
(7) L-Serine + Glyoxylate <=> Hydroxypyruvate + Glycine. Reaction R00588 (AB2S62_01710), as in step 2 of module M00346.
(8) Hydroxypyruvate <=> D-Glycerate. Reaction R01388 (AB2S62_02025), as in step 3 of module M00346.
(9) D-Glycerate <=> 3-Phospho-D-glycerate. Reaction R01514.
(10) From the product of step 7: Glycine <=> Ammonia. Reaction R01221 (gcvP, AB2S62_01045, lpdA, gcvT, gcvH), as in step 4 of module M00621.

Siroheme biosynthesis, glutamyl-tRNA => siroheme (module M00846, partly present)
(1) L-Glutamyl-tRNA(Glu) <=> (S)-4-Amino-5-oxopentanoate. Reaction R04109 (hemA), as in step 2 of module M00121.
(2) (S)-4-Amino-5-oxopentanoate <=> 5-Aminolevulinate. Reaction R02272 (hemL), as in step 3 of module M00121.
(3) 5-Aminolevulinate <=> Porphobilinogen. Reaction R00036 (hemB), as in step 4 of module M00121.
(4) Porphobilinogen <=> Hydroxymethylbilane. Reaction R00084 (hemC), as in step 5 of module M00121.
(5) Hydroxymethylbilane <=> Uroporphyrinogen III. Reaction R03165 (AB2S62_13960), as in step 6 of module M00121.
(6) Uroporphyrinogen III <=> Precorrin 2. 2 S-Adenosyl-L-methionine + Uroporphyrinogen III <=> 2 S-Adenosyl-L-homocysteine + Precorrin 2 (R03194, EC 2.1.1.107). Catalysed by uroporphyrin-III C-methyltransferase: cobA (AB2S62_06800), cobA (AB2S62_06880), cobA (AB2S62_13030); uroporphyrin-III C-methyltransferase: AB2S62_13965.
(7) Precorrin 2 <=> Sirohydrochlorin. Precorrin 2 + NAD+ <=> Sirohydrochlorin + NADH + H+ (R03947, EC 1.3.1.76). Catalysed by precorrin-2 dehydrogenase: AB2S62_07815.
(8) Sirohydrochlorin <=> Siroheme. Reaction R02864.

Pantothenate biosynthesis, valine/L-aspartate => pantothenate (module M00119, partly present)
(1) L-Valine <=> 3-Methyl-2-oxobutanoic acid. Reaction R01214 (ilvE), as in step 5 of module M00019.
(2) 3-Methyl-2-oxobutanoic acid <=> 2-Dehydropantoate. 5,10-Methylenetetrahydrofolate + 3-Methyl-2-oxobutanoic acid + H2O <=> Tetrahydrofolate + 2-Dehydropantoate (R01226, EC 2.1.2.11). Catalysed by 3-methyl-2-oxobutanoate hydroxymethyltransferase: panB (AB2S62_12140).
(3) 2-Dehydropantoate <=> (R)-Pantoate. (R)-Pantoate + NADP+ <=> 2-Dehydropantoate + NADPH + H+ (R02472, EC 1.1.1.169). Catalysed by 2-dehydropantoate 2-reductase: panE (AB2S62_03065).
(4) New starting compound: L-Aspartate <=> beta-Alanine. L-Aspartate <=> beta-Alanine + CO2 (R00489, EC 4.1.1.11, 4.1.1.15). Catalysed by glutamate decarboxylase: AB2S62_18500; aspartate 1-decarboxylase: panP (AB2S62_05400).
(5) (R)-Pantoate + beta-Alanine <=> Pantothenate. ATP + (R)-Pantoate + beta-Alanine <=> AMP + Diphosphate + Pantothenate (R02473, EC 6.3.2.1). Catalysed by pantoate--beta-alanine ligase: panC (AB2S62_12145).

Pyrimidine deoxyribonucleotide biosynthesis, UDP => dTTP (module M00938, partly present)
(1) UDP <=> dUDP. Reaction R02018 (nrdE, nrdA, nrdF, nrdB), as in step 7 of module M00053.
(2) dUDP <=> dUTP. Reaction R02331 (ndk), as in step 8 of module M00053.
(3) dUTP <=> dUMP. Reaction R02100.
(4) dUMP <=> dTMP. dUMP + 5,10-Methylenetetrahydrofolate <=> Dihydrofolate + dTMP (R02101, EC 2.1.1.45). Catalysed by thymidylate synthase: AB2S62_02785.
(5) dTMP <=> dTDP. ATP + dTMP <=> ADP + dTDP (R02094, EC 2.7.4.9). Catalysed by dTMP kinase: tmk (AB2S62_04735).
(6) dTDP <=> dTTP. ATP + dTDP <=> ADP + dTTP (R02093, EC 2.7.4.6). Catalysed by nucleoside-diphosphate kinase: ndk.

Adenine ribonucleotide degradation, AMP => Urate (module M00958, partly present)
(1) AMP <=> IMP. Reaction R00181.
(2) IMP <=> Inosine. IMP + H2O <=> Inosine + Orthophosphate (R01126, EC 3.1.3.5). Catalysed by 5'-nucleotidase: AB2S62_21815, AB2S62_21970; 5'/3'-nucleotidase: surE (AB2S62_12315); 5'-nucleotidase / UDP-sugar diphosphatase: ushA (AB2S62_04090).
(3) From the substrate of step 1: AMP <=> Adenosine. AMP + H2O <=> Adenosine + Orthophosphate (R00183, EC 3.1.3.5). Catalysed by 5'-nucleotidase: AB2S62_21815, AB2S62_21970; 5'/3'-nucleotidase: surE; 5'-nucleotidase / UDP-sugar diphosphatase: ushA.
(4) Adenosine <=> Inosine. Adenosine + H2O <=> Inosine + Ammonia (R01560, EC 3.5.4.4). Catalysed by adenosine deaminase: add (AB2S62_00070), add (AB2S62_00550); purine-nucleoside/S-methyl-5'-thioadenosine phosphorylase / adenosine deaminase: pgeF (AB2S62_02950).
(5) Inosine <=> Hypoxanthine. Inosine + Orthophosphate <=> Hypoxanthine + alpha-D-Ribose 1-phosphate (R01863, EC 2.4.2.1). Catalysed by purine-nucleoside phosphorylase: deoD (AB2S62_00540), deoD (AB2S62_11550), deoD (AB2S62_17245); purine-nucleoside/S-methyl-5'-thioadenosine phosphorylase / adenosine deaminase: pgeF; purine/pyrimidine-nucleoside phosphorylase: AB2S62_16360.
(6) Hypoxanthine <=> Xanthine. Reaction R01768 or R01769.
(7) Xanthine <=> Urate. Reaction R02103 or R02107.

GABA (gamma-Aminobutyrate) shunt (module M00027, partly present)
(1) L-Glutamate <=> 4-Aminobutanoate. L-Glutamate <=> 4-Aminobutanoate + CO2 (R00261, EC 4.1.1.15). Catalysed by glutamate decarboxylase: AB2S62_18500.
(2) 4-Aminobutanoate <=> Succinate semialdehyde. Reaction R01648 or R10178.
(3) Succinate semialdehyde <=> Succinate. Succinate semialdehyde + NAD+ + H2O <=> Succinate + NADH + H+ (R00713, EC 1.2.1.16). Catalysed by succinate-semialdehyde dehydrogenase / glutarate-semialdehyde dehydrogenase: AB2S62_09440. Alternatively: Succinate semialdehyde + NADP+ + H2O <=> Succinate + NADPH + H+ (R00714, EC 1.2.1.16, 1.2.1.79). Catalysed by succinate-semialdehyde dehydrogenase / glutarate-semialdehyde dehydrogenase: AB2S62_09440.

Polyamine biosynthesis, arginine => agmatine => putrescine => spermidine (module M00133, partly present)
(1) L-Arginine <=> Agmatine. L-Arginine <=> Agmatine + CO2 (R00566, EC 4.1.1.19). Catalysed by arginine decarboxylase: speA (AB2S62_18120).
(2) Agmatine <=> Putrescine. Agmatine + H2O <=> Putrescine + Urea (R01157, EC 3.5.3.11). Catalysed by agmatinase: speB (AB2S62_18115).
(3) New starting compound: S-Adenosyl-L-methionine <=> S-Adenosylmethioninamine. S-Adenosyl-L-methionine + H+ <=> S-Adenosylmethioninamine + CO2 (R00178, EC 4.1.1.50). Catalysed by S-adenosylmethionine decarboxylase: speD (AB2S62_00270).
(4) S-Adenosylmethioninamine + Putrescine <=> Spermidine. Reaction R01920.

CMP-KDO biosynthesis, ribulose-5P => CMP-KDO (module M00063, partly present)
(1) D-Ribulose 5-phosphate <=> D-Arabinose 5-phosphate. D-Arabinose 5-phosphate <=> D-Ribulose 5-phosphate (R01530, EC 5.3.1.13). Catalysed by arabinose-5-phosphate isomerase: AB2S62_01155, kdsD (AB2S62_12855).
(2) D-Arabinose 5-phosphate <=> 3-Deoxy-D-manno-octulosonate 8-phosphate. 3-Deoxy-D-manno-octulosonate 8-phosphate + Orthophosphate <=> Phosphoenolpyruvate + D-Arabinose 5-phosphate + H2O (R03254, EC 2.5.1.55). Catalysed by 2-dehydro-3-deoxyphosphooctonate aldolase (KDO 8-P synthase): kdsA (AB2S62_01200), kdsA (AB2S62_04085).
(3) 3-Deoxy-D-manno-octulosonate 8-phosphate <=> 3-Deoxy-D-manno-octulosonate. Reaction R03350.
(4) 3-Deoxy-D-manno-octulosonate <=> CMP-3-deoxy-D-manno-octulosonate. CTP + 3-Deoxy-D-manno-octulosonate <=> Diphosphate + CMP-3-deoxy-D-manno-octulosonate (R03351, EC 2.7.7.38). Catalysed by 3-deoxy-manno-octulosonate cytidylyltransferase (CMP-KDO synthetase): kdsB (AB2S62_01195), kdsB (AB2S62_09275).

Isoleucine biosynthesis, pyruvate => 2-oxobutanoate (module M00535, partly present)
(1) Pyruvate <=> (R)-2-Methylmalate. Reaction R07399.
(2) (R)-2-Methylmalate <=> 2-Methylmaleate. (R)-2-Methylmalate <=> 2-Methylmaleate + H2O (R03896, EC 4.2.1.35). Catalysed by 3-isopropylmalate/(R)-2-methylmalate dehydratase large subunit: leuC; 3-isopropylmalate/(R)-2-methylmalate dehydratase small subunit: leuD.
(3) 2-Methylmaleate <=> D-erythro-3-Methylmalate. 2-Methylmaleate + H2O <=> D-erythro-3-Methylmalate (R03898, EC 4.2.1.35). Catalysed by 3-isopropylmalate/(R)-2-methylmalate dehydratase large subunit: leuC; 3-isopropylmalate/(R)-2-methylmalate dehydratase small subunit: leuD.
(4) D-erythro-3-Methylmalate <=> 2-Oxobutanoate. 2-Oxobutanoate + CO2 + NADH + H+ <=> D-erythro-3-Methylmalate + NAD+ (R00994, EC 1.1.1.85). Catalysed by 3-isopropylmalate dehydrogenase: leuB.

Cysteine biosynthesis, methionine => cysteine (module M00609, partly present)
(1) L-Methionine <=> S-Adenosyl-L-methionine. Orthophosphate + Diphosphate + S-Adenosyl-L-methionine <=> ATP + L-Methionine + H2O (R00177, EC 2.5.1.6). Catalysed by S-adenosylmethionine synthetase: metK (AB2S62_12645).
(2) S-Adenosyl-L-methionine <=> S-Adenosyl-L-homocysteine. Reaction R10404.
(3) S-Adenosyl-L-homocysteine <=> S-Ribosyl-L-homocysteine. S-Adenosyl-L-homocysteine + H2O <=> S-Ribosyl-L-homocysteine + Adenine (R00194, EC 3.2.2.9). Catalysed by adenosylhomocysteine nucleosidase: mtnN (AB2S62_02635), mtnN (AB2S62_09460).
(4) S-Ribosyl-L-homocysteine <=> L-Homocysteine. S-Ribosyl-L-homocysteine <=> (S)-4,5-Dihydroxypentane-2,3-dione + L-Homocysteine (R01291, EC 4.4.1.21). Catalysed by S-ribosylhomocysteine lyase: luxS (AB2S62_02170).
(5) L-Homocysteine <=> L-Cystathionine. Reaction R10305.
(6) L-Cystathionine <=> L-Cysteine. Reaction R01001.

Arginine succinyltransferase pathway, arginine => glutamate (module M00879, partly present)
(1) L-Arginine <=> N2-Succinyl-L-arginine. Succinyl-CoA + L-Arginine <=> CoA + N2-Succinyl-L-arginine (R00832, EC 2.3.1.109). Catalysed by arginine N-succinyltransferase: astA (AB2S62_01250).
(2) N2-Succinyl-L-arginine <=> N2-Succinyl-L-ornithine. Reaction R04189.
(3) N2-Succinyl-L-ornithine <=> N-Succinyl-L-glutamate 5-semialdehyde. Reaction R04217.
(4) N-Succinyl-L-glutamate 5-semialdehyde <=> N-Succinyl-L-glutamate. N-Succinyl-L-glutamate 5-semialdehyde + NAD+ + H2O <=> N-Succinyl-L-glutamate + NADH + H+ (R05049, EC 1.2.1.71). Catalysed by succinylglutamic semialdehyde dehydrogenase: astD (AB2S62_01255).
(5) N-Succinyl-L-glutamate <=> L-Glutamate. N-Succinyl-L-glutamate + H2O <=> L-Glutamate + Succinate (R00411, EC 3.5.1.96). Catalysed by succinylglutamate desuccinylase: AB2S62_06660.

Thiamine salvage pathway, HMP/HET => TMP (module M00899, partly present)
(1) 5-(2-Hydroxyethyl)-4-methylthiazole <=> 4-Methyl-5-(2-phosphooxyethyl)thiazole. Reaction R04448.
(2) New starting compound: 4-Amino-5-hydroxymethyl-2-methylpyrimidine <=> 4-Amino-2-methyl-5-(phosphooxymethyl)pyrimidine. ATP + 4-Amino-5-hydroxymethyl-2-methylpyrimidine <=> ADP + 4-Amino-2-methyl-5-(phosphooxymethyl)pyrimidine (R03471, EC 2.7.1.49). Catalysed by hydroxymethylpyrimidine/phosphomethylpyrimidine kinase: thiD.
(3) 4-Amino-2-methyl-5-(phosphooxymethyl)pyrimidine <=> 4-Amino-5-hydroxymethyl-2-methylpyrimidine diphosphate. Reaction R04509 (thiD), as in step 7 of module M00127.
(4) 4-Amino-5-hydroxymethyl-2-methylpyrimidine diphosphate + 4-Methyl-5-(2-phosphooxyethyl)thiazole <=> Thiamin monophosphate. 4-Amino-5-hydroxymethyl-2-methylpyrimidine diphosphate + 4-Methyl-5-(2-phosphooxyethyl)thiazole <=> Diphosphate + Thiamin monophosphate (R03223, EC 2.5.1.3). Catalysed by thiamine-phosphate pyrophosphorylase: AB2S62_14490.

dTDP-D-Fuc4NAc biosynthesis, Glc-1P => dTDP-D-Fuc4NAc (module M01025, partly present)
(1) D-Glucose 1-phosphate <=> dTDP-glucose. dTTP + D-Glucose 1-phosphate <=> Diphosphate + dTDP-glucose (R02328, EC 2.7.7.24). Catalysed by glucose-1-phosphate thymidylyltransferase: rfbA (AB2S62_13705).
(2) dTDP-glucose <=> dTDP-4-oxo-6-deoxy-D-glucose. dTDP-glucose <=> dTDP-4-oxo-6-deoxy-D-glucose + H2O (R06513, EC 4.2.1.46). Catalysed by dTDP-glucose 4,6-dehydratase: rfbB (AB2S62_13700).
(3) dTDP-4-oxo-6-deoxy-D-glucose <=> dTDP-4-amino-4,6-dideoxy-D-galactose. dTDP-4-amino-4,6-dideoxy-D-galactose + 2-Oxoglutarate <=> dTDP-4-oxo-6-deoxy-D-glucose + L-Glutamate (R04438, EC 2.6.1.59). Catalysed by dTDP-4-amino-4,6-dideoxygalactose transaminase: rffA (AB2S62_13715).
(4) dTDP-4-amino-4,6-dideoxy-D-galactose <=> dTDP-4-acetamido-4,6-dideoxy-alpha-D-galactose. Reaction R10142.

C10-C20 isoprenoid biosynthesis, bacteria (module M00364, partly present)
(1) Dimethylallyl diphosphate + Isopentenyl diphosphate <=> Geranyl diphosphate. Dimethylallyl diphosphate + Isopentenyl diphosphate <=> Diphosphate + Geranyl diphosphate (R01658, EC 2.5.1.1). Catalysed by farnesyl diphosphate synthase: ispA (AB2S62_10685).
(2) Geranyl diphosphate + Isopentenyl diphosphate <=> trans,trans-Farnesyl diphosphate. Geranyl diphosphate + Isopentenyl diphosphate <=> Diphosphate + trans,trans-Farnesyl diphosphate (R02003, EC 2.5.1.10). Catalysed by farnesyl diphosphate synthase: ispA.
(3) trans,trans-Farnesyl diphosphate + Isopentenyl diphosphate <=> Geranylgeranyl diphosphate. Reaction R02061.

Galactose degradation, Leloir pathway, galactose => alpha-D-glucose-1P (module M00632, partly present)
(1) D-Galactose <=> alpha-D-Galactose. Reaction R10619.
(2) alpha-D-Galactose <=> alpha-D-Galactose 1-phosphate. Reaction R01092.
(3) alpha-D-Galactose 1-phosphate + UDP-glucose <=> UDP-alpha-D-galactose + D-Glucose 1-phosphate. UDP-glucose + alpha-D-Galactose 1-phosphate <=> D-Glucose 1-phosphate + UDP-alpha-D-galactose (R00955, EC 2.7.7.12). Catalysed by UDPglucose--hexose-1-phosphate uridylyltransferase: AB2S62_06170, AB2S62_19000.
(4) UDP-alpha-D-galactose <=> UDP-glucose. UDP-glucose <=> UDP-alpha-D-galactose (R00291, EC 5.1.3.2). Catalysed by UDP-glucose 4-epimerase: galE (AB2S62_06165), galE (AB2S62_21340).

Guanine ribonucleotide degradation, GMP => Urate (module M00959, partly present)
(1) GMP <=> Guanosine. GMP + H2O <=> Guanosine + Orthophosphate (R01227, EC 3.1.3.5). Catalysed by 5'-nucleotidase: AB2S62_21815, AB2S62_21970; 5'/3'-nucleotidase: surE; 5'-nucleotidase / UDP-sugar diphosphatase: ushA.
(2) Guanosine <=> Guanine. Guanosine + Orthophosphate <=> Guanine + alpha-D-Ribose 1-phosphate (R02147, EC 2.4.2.1). Catalysed by purine-nucleoside phosphorylase: deoD; purine-nucleoside/S-methyl-5'-thioadenosine phosphorylase / adenosine deaminase: pgeF; purine/pyrimidine-nucleoside phosphorylase: AB2S62_16360.
(3) Guanine <=> Xanthine. Reaction R01676.
(4) Xanthine <=> Urate. Reaction R02103 or R02107.

GDP-DDmanHep biosynthesis, sedoheptulose-7P => GDP-DDmanHep (module M01028, partly present)
(1) Sedoheptulose 7-phosphate <=> D-glycero-alpha-D-manno-Heptose 7-phosphate (R09769, EC 5.3.1.28). Catalysed by D-sedoheptulose 7-phosphate isomerase: lpcA.
(2) D-glycero-alpha-D-manno-Heptose 7-phosphate <=> D-glycero-alpha-D-manno-Heptose 1,7-bisphosphate. Reaction R09770.
(3) D-glycero-alpha-D-manno-Heptose 1,7-bisphosphate <=> D-glycero-alpha-D-manno-Heptose 1-phosphate. D-glycero-alpha-D-manno-Heptose 1,7-bisphosphate + H2O <=> D-glycero-alpha-D-manno-Heptose 1-phosphate + Orthophosphate (R09771, EC 3.1.3.83). Catalysed by D-glycero-D-manno-heptose 1,7-bisphosphate phosphatase: gmhB.
(4) D-glycero-alpha-D-manno-Heptose 1-phosphate <=> GDP-D-glycero-alpha-D-manno-heptose. Reaction R09772.

GDP-Man biosynthesis, Fru-6P => GDP-Man (module M01000, partly present)
(1) D-Fructose 6-phosphate <=> D-Mannose 6-phosphate. D-Mannose 6-phosphate <=> D-Fructose 6-phosphate (R00772, EC 5.3.1.8). Catalysed by mannose-6-phosphate isomerase: manA (AB2S62_05945), manA (AB2S62_15695), manA (AB2S62_17795).
(2) D-Mannose 6-phosphate <=> D-Mannose 1-phosphate (R01818, EC 5.4.2.8). Catalysed by phosphomannomutase: AB2S62_16635.
(3) D-Mannose 1-phosphate <=> GDP-mannose. Reaction R00885.

Further reactions
- 3-Hydroxypropionyl-CoA <=> Propenoyl-CoA. 3-Hydroxypropionyl-CoA <=> Propenoyl-CoA + H2O (R03045, EC 4.2.1.17). Catalysed by 3-hydroxyacyl-CoA dehydrogenase / enoyl-CoA hydratase / 3-hydroxybutyryl-CoA epimerase: fadJ; 3-hydroxyacyl-CoA dehydrogenase / enoyl-CoA hydratase / 3-hydroxybutyryl-CoA epimerase / enoyl-CoA isomerase: fadB.
- Propenoyl-CoA <=> Propanoyl-CoA. Propanoyl-CoA + NADP+ <=> Propenoyl-CoA + NADPH + H+ (R00919, EC 1.3.1.-). Catalysed by acrylyl-CoA reductase (NADPH): AB2S62_14780.
- 2-Hydroxymuconate <=> gamma-Oxalocrotonate (R03966, EC 5.3.2.6). Catalysed by 4-oxalocrotonate tautomerase: dmpI (AB2S62_19680), dmpI (AB2S62_20055), dmpI (AB2S62_20205).
- Acetaldehyde <=> Acetyl-CoA. Acetaldehyde + CoA + NAD+ <=> Acetyl-CoA + NADH + H+ (R00228, EC 1.2.1.10). Catalysed by acetaldehyde dehydrogenase / alcohol dehydrogenase: adhE (AB2S62_04270).
- 2-Hydroxy-5-methyl-cis,cis-muconate <=> 2-Oxo-5-methyl-cis-muconate (R05389, EC 5.3.2.6). Catalysed by 4-oxalocrotonate tautomerase: dmpI.
- 3-Oxo-OPC8-CoA <=> OPC6-CoA. OPC6-CoA + Acetyl-CoA <=> CoA + 3-Oxo-OPC8-CoA (R07891, EC 2.3.1.16). Catalysed by acetyl-CoA acyltransferase: fadI, fadA.
- 3-Oxo-OPC6-CoA <=> OPC4-CoA. OPC4-CoA + Acetyl-CoA <=> CoA + 3-Oxo-OPC6-CoA (R07895, EC 2.3.1.16). Catalysed by acetyl-CoA acyltransferase: fadI, fadA.
- 3-Oxo-OPC4-CoA <=> (+)-7-Isojasmonic acid CoA. (+)-7-Isojasmonic acid CoA + Acetyl-CoA <=> CoA + 3-Oxo-OPC4-CoA (R07899, EC 2.3.1.16). Catalysed by acetyl-CoA acyltransferase: fadI, fadA.
- Acetoacetyl-CoA <=> (R)-3-Hydroxybutanoyl-CoA. (R)-3-Hydroxybutanoyl-CoA + NADP+ <=> Acetoacetyl-CoA + NADPH + H+ (R01977, EC 1.1.1.36). Catalysed by acetoacetyl-CoA reductase: AB2S62_21385.
- 2-Oxoglutarate <=> L-Glutamate. L-Glutamate + NADP+ + H2O <=> 2-Oxoglutarate + Ammonia + NADPH + H+ (R00248, EC 1.4.1.13). Catalysed by glutamate synthase (NADPH) large chain: gltB (AB2S62_11890), gltB (AB2S62_11900); glutamate synthase (NADPH) small chain: AB2S62_11895, AB2S62_11905.
- 5'-Methylthioadenosine <=> 5-Methylthio-D-ribose. 5'-Methylthioadenosine + H2O <=> Adenine + 5-Methylthio-D-ribose (R01401, EC 3.2.2.9). Catalysed by adenosylhomocysteine nucleosidase: mtnN.
- 5'-Methylthioadenosine <=> S-Methyl-5-thio-D-ribose 1-phosphate. 5'-Methylthioadenosine + Orthophosphate <=> Adenine + S-Methyl-5-thio-D-ribose 1-phosphate (R01402, EC 2.4.2.28). Catalysed by purine-nucleoside/S-methyl-5'-thioadenosine phosphorylase / adenosine deaminase: pgeF.
- S-Methyl-5-thio-D-ribose 1-phosphate <=> S-Methyl-5-thio-D-ribulose 1-phosphate (R04420, EC 5.3.1.23). Catalysed by methylthioribose-1-phosphate isomerase: mtnA (AB2S62_00535).
- 4-Methylthio-2-oxobutanoic acid <=> L-Methionine. 4-Methylthio-2-oxobutanoic acid + L-Glutamate <=> L-Methionine + 2-Oxoglutarate (R07396, EC 2.6.1.57). Catalysed by aromatic-amino-acid transaminase: AB2S62_08870.
- (S)-3-Hydroxy-3-methylglutaryl-CoA <=> (R)-Mevalonate. (R)-Mevalonate + CoA + 2 NADP+ <=> (S)-3-Hydroxy-3-methylglutaryl-CoA + 2 NADPH + 2 H+ (R02082, EC 1.1.1.34). Catalysed by hydroxymethylglutaryl-CoA reductase (NADPH): AB2S62_15045.
- trans-Anhydromevalonate 5-phosphate <=> Isopentenyl phosphate. trans-Anhydromevalonate 5-phosphate <=> Isopentenyl phosphate + CO2 (R12895, EC 4.1.1.126). Catalysed by flavin prenyltransferase: AB2S62_01675.
- 5-Oxopentanoate <=> Glutarate. 5-Oxopentanoate + NAD+ + H2O <=> Glutarate + NADH + H+ (R02401, EC 1.2.1.20). Catalysed by succinate-semialdehyde dehydrogenase / glutarate-semialdehyde dehydrogenase: AB2S62_09440.
- (S)-2-Hydroxyglutarate <=> 2-Oxoglutarate. (S)-2-Hydroxyglutarate + Quinone <=> 2-Oxoglutarate + Hydroquinone (R12217, EC 1.1.5.13). Catalysed by (S)-2-hydroxyglutarate dehydrogenase: lhgO (AB2S62_20420).
- L-Lysine <=> D-Lysine (R00460, EC 5.1.1.10). Catalysed by amino-acid racemase: AB2S62_21945.
- Uridine <=> alpha-D-Ribose 1-phosphate. Uridine + Orthophosphate <=> Uracil + alpha-D-Ribose 1-phosphate (R01876, EC 2.4.2.2, 2.4.2.3). Catalysed by uridine phosphorylase: udp (AB2S62_10500); purine/pyrimidine-nucleoside phosphorylase: AB2S62_16360.
- D-Ribulose 1-phosphate <=> Glycerone phosphate. D-Ribulose 1-phosphate <=> Glycerone phosphate + Glycolaldehyde (R12696, EC 4.1.2.17). Catalysed by L-fuculose-phosphate aldolase: AB2S62_00530.
- UDP-glucose <=> UDP-glucuronate. UDP-glucose + H2O + 2 NAD+ <=> UDP-glucuronate + 2 NADH + 2 H+ (R00286, EC 1.1.1.22). Catalysed by UDPglucose 6-dehydrogenase: AB2S62_00765.
- 5-Carboxy-2-pentenoyl-CoA <=> (3S)-3-Hydroxyadipyl-CoA. 5-Carboxy-2-pentenoyl-CoA + H2O <=> (3S)-3-Hydroxyadipyl-CoA (R06942, EC 4.2.1.17). Catalysed by 3-hydroxyacyl-CoA dehydrogenase / enoyl-CoA hydratase / 3-hydroxybutyryl-CoA epimerase: fadJ; 3-hydroxyacyl-CoA dehydrogenase / enoyl-CoA hydratase / 3-hydroxybutyryl-CoA epimerase / enoyl-CoA isomerase: fadB.
- (3S)-3-Hydroxyadipyl-CoA <=> 3-Oxoadipyl-CoA. (3S)-3-Hydroxyadipyl-CoA + NAD+ <=> 3-Oxoadipyl-CoA + NADH + H+ (R06941, EC 1.1.1.35). Catalysed by 3-hydroxyacyl-CoA dehydrogenase / enoyl-CoA hydratase / 3-hydroxybutyryl-CoA epimerase: fadJ; 3-hydroxyacyl-CoA dehydrogenase / enoyl-CoA hydratase / 3-hydroxybutyryl-CoA epimerase / enoyl-CoA isomerase: fadB.
- 3-Oxoadipyl-CoA <=> Succinyl-CoA. Succinyl-CoA + Acetyl-CoA <=> CoA + 3-Oxoadipyl-CoA (R00829, EC 2.3.1.16). Catalysed by acetyl-CoA acyltransferase: fadI, fadA.
- Coproporphyrin III <=> Fe-coproporphyrin III. Fe-coproporphyrin III + 2 H+ <=> Coproporphyrin III + Fe2+ (R11329, EC 4.99.1.9). Catalysed by protoporphyrin/coproporphyrin ferrochelatase: hemH.
- Oxaloacetate <=> L-Aspartate. L-Aspartate + 2-Oxoglutarate <=> Oxaloacetate + L-Glutamate (R00355, EC 2.6.1.1). Catalysed by aspartate aminotransferase: AB2S62_21880.
- Pyruvate <=> L-Alanine. L-Alanine + 2-Oxoglutarate <=> Pyruvate + L-Glutamate (R00258, EC 2.6.1.2). Catalysed by alanine-synthesizing transaminase: AB2S62_05075.
- N-Acetyl-L-citrulline <=> L-Citrulline. N-Acetyl-L-citrulline + H2O <=> Acetate + L-Citrulline (R09107, EC 3.5.1.16). Catalysed by acetylornithine deacetylase: argE.
- Indoleglycerol phosphate <=> Indole. Indoleglycerol phosphate <=> Indole + D-Glyceraldehyde 3-phosphate (R02340, EC 4.2.1.20). Catalysed by tryptophan synthase alpha chain: trpA; tryptophan synthase beta chain: trpB.
- Acetate <=> Acetyl-CoA. ATP + Acetate + CoA <=> AMP + Diphosphate + Acetyl-CoA (R00235, EC 6.2.1.1). Catalysed by acetyl-CoA synthetase: acs (AB2S62_13480).
- L-Gulonate <=> L-Gulono-1,4-lactone. L-Gulono-1,4-lactone + H2O <=> L-Gulonate (R02933, EC 3.1.1.17). Catalysed by gluconolactonase: AB2S62_08595.
- 5,10-Methylenetetrahydrofolate <=> 5-Methyltetrahydrofolate. 5-Methyltetrahydrofolate + NAD+ <=> 5,10-Methylenetetrahydrofolate + NADH + H+ (R07168, EC 1.5.1.54). Catalysed by methylenetetrahydrofolate reductase (NADH): metF (AB2S62_00890).
- L-Lysine <=> Cadaverine. L-Lysine <=> Cadaverine + CO2 (R00462, EC 4.1.1.18). Catalysed by lysine decarboxylase: AB2S62_01135.
- Thiamin monophosphate <=> Thiamine. Thiamin monophosphate + H2O <=> Thiamine + Orthophosphate (R02135, EC 3.1.3.1, 3.1.3.100). Catalysed by alkaline phosphatase: AB2S62_09710; ribosome biogenesis GTPase / thiamine phosphate phosphatase: rsgA (AB2S62_01385), rsgA (AB2S62_19090).
- UDP-N-acetyl-alpha-D-glucosamine <=> UDP-2-acetamido-2,6-dideoxy-beta-L-arabino-hexos-4-ulose. UDP-N-acetyl-alpha-D-glucosamine <=> UDP-2-acetamido-2,6-dideoxy-beta-L-arabino-hexos-4-ulose + H2O (R09697, EC 4.2.1.115). Catalysed by UDP-N-acetylglucosamine 4,6-dehydratase: pseB (AB2S62_00770).
- Starch <=> Maltodextrin. Starch + n H2O <=> (n+1) Maltodextrin (R11261, EC 3.2.1.68). Catalysed by isoamylase: glgX (AB2S62_18805).
- L-Threonine <=> 2-Oxobutanoate. L-Threonine <=> 2-Oxobutanoate + Ammonia (R00996, EC 4.3.1.19). Catalysed by threonine dehydratase: ilvA (AB2S62_14785).
- (Gal)1 (GlcNAc)2 (S)1 <=> (Gal)1 (GlcNAc)1 (S)1. G13074 + H2O <=> G01391 + N-Acetyl-D-glucosamine (R07809, EC 3.2.1.52). Catalysed by hexosaminidase: AB2S62_10855, AB2S62_12050, AB2S62_16775.
- (Gal)1 (GlcNAc)2 (S)2 <=> (Gal)1 (GlcNAc)1 (S)1. G13073 + H2O <=> G01391 + N-Acetyl-D-glucosamine 6-sulfate (R07810, EC 3.2.1.52). Catalysed by hexosaminidase: AB2S62_10855, AB2S62_12050, AB2S62_16775.
- 7,8-Dihydroneopterin 3'-triphosphate <=> 6-Pyruvoyltetrahydropterin. 7,8-Dihydroneopterin 3'-triphosphate <=> 6-Pyruvoyltetrahydropterin + Triphosphate (R04286, EC 4.2.3.12). Catalysed by 6-pyruvoyltetrahydropterin/6-carboxytetrahydropterin synthase: queD.
- N-Acetyl-D-mannosamine <=> N-Acetyl-D-mannosamine 6-phosphate. ATP + N-Acetyl-D-mannosamine <=> ADP + N-Acetyl-D-mannosamine 6-phosphate (R02705, EC 2.7.1.60). Catalysed by N-acylmannosamine kinase: AB2S62_18735.
- Ammonia <=> L-Glutamine. ATP + L-Glutamate + Ammonia <=> ADP + Orthophosphate + L-Glutamine (R00253, EC 6.3.1.2). Catalysed by glutamine synthetase: glnA (AB2S62_00095), AB2S62_08480.
- Pseudaminic acid <=> CMP-pseudaminic acid. Pseudaminic acid + CTP <=> CMP-pseudaminic acid + Diphosphate (R09843, EC 2.7.7.81). Catalysed by pseudaminic acid cytidylyltransferase: pseF (AB2S62_00780).
- (2R)-3-Sulfolactate <=> 3-Sulfopyruvate. (2R)-3-Sulfolactate + NAD+ <=> 3-Sulfopyruvate + NADH + H+ (R07136, EC 1.1.1.37). Catalysed by malate dehydrogenase: mdh.
- 3-Oxopropanoate <=> Acetyl-CoA. 3-Oxopropanoate + CoA + NAD+ <=> Acetyl-CoA + CO2 + NADH + H+ (R00705, EC 1.2.1.18, 1.2.1.27). Catalysed by malonate-semialdehyde dehydrogenase (acetylating) / methylmalonate-semialdehyde dehydrogenase: AB2S62_15795.
- 3-Oxopropanoate <=> Acetyl-CoA. 3-Oxopropanoate + CoA + NADP+ <=> Acetyl-CoA + CO2 + NADPH + H+ (R00706, EC 1.2.1.18). Catalysed by malonate-semialdehyde dehydrogenase (acetylating) / methylmalonate-semialdehyde dehydrogenase: AB2S62_15795.
- O-Phospho-L-homoserine <=> L-Threonine. O-Phospho-L-homoserine + H2O <=> L-Threonine + Orthophosphate (R01466, EC 4.2.3.1). Catalysed by threonine synthase: thrC (AB2S62_02615).
- Reduced FMN <=> FMN. Reduced FMN + NAD+ <=> FMN + NADH + H+ (R05705, EC 1.5.1.41). Catalysed by NAD(P)H-flavin reductase: fre (AB2S62_14010).
- 5-Carboxymethyl-2-hydroxymuconate <=> 5-Carboxy-2-oxohept-3-enedioate (R04379, EC 5.3.3.10). Catalysed by 5-carboxymethyl-2-hydroxymuconate isomerase: AB2S62_13305.
- D-Galacturonate <=> D-Tagaturonate (R01983, EC 5.3.1.12). Catalysed by glucuronate isomerase: uxaC.
- 1-Dephospho-KDO2-lipid A <=> 1-PEtN-KDO2-lipid A. Phosphatidylethanolamine + 1-Dephospho-KDO2-lipid A <=> Diacylglycerol + 1-PEtN-KDO2-lipid A (R12202, EC 2.7.8.43). Catalysed by lipid A ethanolaminephosphotransferase: AB2S62_14170.
- 4'-Dephosphorylated 1-PEtN-KDO-lipid A <=> H. pylori KDO-lipid A. 4'-Dephosphorylated 1-PEtN-KDO-lipid A + H2O <=> H. pylori KDO-lipid A + (R)-3-(Tetradecanoyloxy)hexadecanoic acid (R12204, EC 3.1.1.-). Catalysed by lipid A 3-O-deacylase: AB2S62_09235.
- L-Serine <=> Pyruvate. L-Serine <=> Pyruvate + Ammonia (R00220, EC 4.3.1.17, 4.3.1.19). Catalysed by L-serine dehydratase: AB2S62_05640, AB2S62_21015; threonine dehydratase: ilvA.
- 8-Amino-7-(carboxyamino)nonanoate <=> Dethiobiotin. 8-Amino-7-(carboxyamino)nonanoate + ATP <=> Dethiobiotin + ADP + Orthophosphate (R12934, EC 6.3.3.3). Catalysed by dethiobiotin synthetase: bioD.
- Decaprenol phosphate + UDP-N-acetyl-D-glucosamine <=> GlcNAc-pyrophosphoryldecaprenol. UDP-N-acetyl-D-glucosamine + Decaprenol phosphate <=> UMP + GlcNAc-pyrophosphoryldecaprenol (R12075, EC 2.7.8.35). Catalysed by UDP-GlcNAc:undecaprenyl-phosphate/decaprenyl-phosphate GlcNAc-1-phosphate transferase: wecA (AB2S62_00820).
- 1D-myo-Inositol 3-phosphate <=> myo-Inositol. 1D-myo-Inositol 3-phosphate + H2O <=> myo-Inositol + Orthophosphate (R01187, EC 3.1.3.25). Catalysed by myo-inositol-1(or 4)-monophosphatase: suhB (AB2S62_02995).
- sn-Glycerol 3-phosphate <=> 1-Acyl-sn-glycerol 3-phosphate. sn-Glycerol 3-phosphate + Acyl-CoA <=> 1-Acyl-sn-glycerol 3-phosphate + CoA (R00851, EC 2.3.1.15). Catalysed by glycerol-3-phosphate O-acyltransferase: plsB (AB2S62_13770).
- 1-Acyl-sn-glycerol 3-phosphate <=> Phosphatidate. Phosphatidate + CoA <=> 1-Acyl-sn-glycerol 3-phosphate + Acyl-CoA (R02241, EC 2.3.1.51). Catalysed by 1-acyl-sn-glycerol-3-phosphate acyltransferase: AB2S62_11025, AB2S62_12810.
- (S)-1-Pyrroline-5-carboxylate <=> L-Proline. L-Proline + NAD+ <=> (S)-1-Pyrroline-5-carboxylate + NADH + H+ (R01248, EC 1.5.1.2). Catalysed by pyrroline-5-carboxylate reductase: proC.
- 1,6-Anhydro-N-acetyl-beta-muramate <=> N-Acetylmuramic acid 6-phosphate. ATP + 1,6-Anhydro-N-acetyl-beta-muramate + H2O <=> ADP + N-Acetylmuramic acid 6-phosphate (R12755, EC 2.7.1.170). Catalysed by anhydro-N-acetylmuramic acid kinase: AB2S62_02860.
- Prephenate <=> 3-(4-Hydroxyphenyl)pyruvate. Prephenate + NAD+ <=> 3-(4-Hydroxyphenyl)pyruvate + CO2 + NADH + H+ (R01728, EC 1.3.1.12). Catalysed by chorismate mutase / prephenate dehydrogenase: tyrA.
- Prephenate <=> L-Arogenate. Oxaloacetate + L-Arogenate <=> L-Aspartate + Prephenate (R01731, EC 2.6.1.57). Catalysed by aromatic-amino-acid transaminase: AB2S62_08870.
- alpha-D-Glucose 6-phosphate <=> D-Glucose 1-phosphate. D-Glucose 1-phosphate <=> alpha-D-Glucose 6-phosphate (R00959, EC 5.4.2.2). Catalysed by phosphoglucomutase: pgm.
- L-Ornithine <=> D-Ornithine (R00672, EC 5.1.1.10). Catalysed by amino-acid racemase: AB2S62_21945.
- L-Arogenate <=> L-Phenylalanine. L-Arogenate <=> L-Phenylalanine + H2O + CO2 (R00691, EC 4.2.1.51, 4.2.1.91). Catalysed by cyclohexadienyl dehydratase: AB2S62_14585; chorismate mutase / prephenate dehydratase: pheA.
- N-Acetyl-D-glucosamine <=> N-Acetyl-D-glucosamine 6-phosphate. ATP + N-Acetyl-D-glucosamine <=> ADP + N-Acetyl-D-glucosamine 6-phosphate (R01201, EC 2.7.1.59). Catalysed by N-acetylglucosamine kinase: nagK (AB2S62_07435).
- UDP-N-acetyl-alpha-D-glucosamine <=> UDP-N-acetyl-D-mannosamine (R00420, EC 5.1.3.14). Catalysed by UDP-N-acetylglucosamine 2-epimerase (non-hydrolysing): wecB (AB2S62_07360).
- Hexadecanoic acid <=> Palmitoyl-CoA. ATP + Hexadecanoic acid + CoA <=> AMP + Palmitoyl-CoA + Diphosphate (R01280, EC 6.2.1.3). Catalysed by long-chain-fatty-acid---CoA ligase: AB2S62_02315, fadD (AB2S62_04655), AB2S62_11500.
